One subsystem of AGORA2 Escherichia coli 2850400, a genome-scale metabolic model of Escherichia coli 2850400, version 2.01: 24 reactions and 22 genes.

- S-Adenosyl-L-methionine + zymosterol <=> S-Adenosyl-L-homocysteine + Fecosterol + H+ in the cytosol. S-Adenosyl-L-methionine:zymosterol C-methyltransferase, encoded by EC2850400_RS09125 or WP_000816232.1.
- S-Adenosyl-L-methionine + Cycloartenol <=> 24-Methylenecycloartanol + S-Adenosyl-L-homocysteine + H+ in the cytosol. S-Adenosyl-L-methionine: Cycloartenol Methyltransferase, encoded by EC2850400_RS09125 or WP_000816232.1.
- Protein N6,N6-dimethyl-L-lysine + S-Adenosyl-L-methionine <=> Protein N6,N6,N6-trimethyl-L-lysine + S-Adenosyl-L-homocysteine in the cytosol. S-Adenosyl-L-methionine:cytochrome-c-L-lysine N6-methyltransferase, encoded by EC2850400_RS11730.
- S-Adenosyl-L-methionine + Calmodulin L-lysine <=> S-Adenosyl-L-homocysteine + Calmodulin N6-methyl-L-lysine + H+ in the cytosol. S-Adenosyl-L-methionine:calmodulin-L-lysine N6-methyltransferase, encoded by EC2850400_RS11730.
- 16-Methoxy-2,3-dihydro-3-hydroxytabersonine + S-Adenosyl-L-methionine <=> S-Adenosyl-L-homocysteine + Deacetoxyvindoline + H+ in the cytosol. S-adenosyl-L-methionine:16-methoxy-2,3-dihydro-3-hydroxytabersonine N-methyltransferase, encoded by WP_000805455.1 or EC2850400_RS22785.
- S-Adenosyl-L-methionine + Apigenin <=> Acacetin + S-Adenosyl-L-homocysteine + H+ in the cytosol. S-Adenosyl-L-methionine:5,7,4-trihydroxyflavone 4-O-methyltransferase, encoded by WP_001715327.1 or EC2850400_RS14630.
- 4-coumaroyl-CoA(4-) + 4 H+ + 3 Malonyl-CoA + NADPH <=> 3 CO2 + 4 CoA + H2O + Isoliquiritigenin + NADP+ in the cytosol. malonyl-CoA:4-coumaroyl-CoA malonyltransferase (cyclizing, reducing), encoded by WP_001480416.1.
- Caffeoyl-CoA + Pelargonidin 3,5-di-beta-D-glucoside <=> CoA + H+ + Pelargonidin 3-glucoside 5-caffeoylglucoside in the cytosol. hydroxycinnamoyl-CoA:anthocyanidin 3,5-diglucoside 5-O-glucoside-6-O-hydroxycinnamoyltransferase, encoded by EC2850400_RS03865.
- Caffeoyl-CoA + Delphinidin 3,5-diglucoside <=> CoA + Delphinidin 3-glucoside 5-caffoyl-glucoside + H+ in the cytosol. hydroxycinnamoyl-CoA:anthocyanidin 3,5-diglucoside 5-O-glucoside-6-O-hydroxycinnamoyltransferase, encoded by EC2850400_RS03865.
- 4-coumaroyl-CoA(4-) + Pelargonidin 3,5-di-beta-D-glucoside <=> Pelargonidin 3-O-beta-D-glucoside 5-O-(6-coumaroyl-beta-D-glucoside) + CoA in the cytosol. hydroxycinnamoyl-CoA:anthocyanidin 3,5-diglucoside 5-O-glucoside-6-O-hydroxycinnamoyltransferase, encoded by EC2850400_RS03865.
- 4-coumaroyl-CoA(4-) + Delphinidin 3,5-diglucoside <=> Delphinidin 3-O-beta-D-glucoside 5-O-(6-coumaroyl-beta-D-glucoside) + CoA in the cytosol. hydroxycinnamoyl-CoA:anthocyanidin 3,5-diglucoside 5-O-glucoside-6-O-hydroxycinnamoyltransferase, encoded by EC2850400_RS03865.
- Caffeoyl-CoA + Cyanin <=> Cyanidin 3-glucoside 5-caffeoylglucoside + CoA + H+ in the cytosol. hydroxycinnamoyl-CoA:anthocyanidin 3,5-diglucoside 5-O-glucoside-6-O-hydroxycinnamoyltransferase, encoded by EC2850400_RS03865.
- 4-coumaroyl-CoA(4-) + Cyanin <=> Cyanidin 3-O-beta-D-glucoside 5-O-(6-coumaroyl-beta-D-glucoside) + CoA in the cytosol. hydroxycinnamoyl-CoA:anthocyanidin 3,5-diglucoside 5-O-glucoside-6-O-hydroxycinnamoyltransferase, encoded by EC2850400_RS03865.
- Kievitone hydrate <=> H2O + Kievitone in the cytosol. Kievitone-hydrate hydro-lyase, encoded by EC2850400_RS16820.
- 4-Methylumbelliferyl acetate + H2O <=> Acetate + H+ + Hymecromone in the cytosol. 4-Methylumbelliferyl-acetate acylhydrolase, encoded by EC2850400_RS21165 or WP_000801846.1.
- anthranilate + Malonyl-CoA <=> CoA + N-Malonylanthranilate in the cytosol. Malonyl-CoA:anthranilate N-malonyltransferase, encoded by WP_001186650.1 or EC2850400_RS22645.
- NAD+ + (R)-Mandelate <=> Benzoylformate + H+ + NADH in the cytosol. (R)-mandelate:NAD+ 2-oxidoreductase, encoded by WP_001289162.1 or WP_001715749.1 or EC2850400_RS05810.
- O2 + Quercetin <=> 2-Protocatechoylphloroglucinolcarboxylate + carbon monoxide in the cytosol. quercetin:oxygen 2,3-oxidoreductase (decyclizing), encoded by WP_000639811.1.
- H2O + NAD+ + (R)-(+)-Citronellal <=> Citronellate + 2 H+ + NADH in the cytosol. (R)-(+)-Citronellal:NAD+ Oxidoreductase, encoded by WP_001715749.1 or WP_001289162.1 or EC2850400_RS05810.
- H2O + NAD+ + (S)-3,7-Dimethyloct-6-enal <=> Citronellate + 2 H+ + NADH in the cytosol. (S)-(-)-Citronellal:NAD+ Oxidoreductase, encoded by WP_001289162.1 or WP_001715749.1 or EC2850400_RS05810.
- NADP+ + Thiomorpholine 3-carboxylate <=> 3,4-Dehydrothiomorpholine-3-carboxylate + H+ + NADPH in the cytosol. thiomorpholine-3-carboxylate:NADP+ 5,6-oxidoreductase, encoded by EC2850400_RS18505 or WP_001028095.1.
- NAD+ + Thiomorpholine 3-carboxylate <=> 3,4-Dehydrothiomorpholine-3-carboxylate + H+ + NADH in the cytosol. thiomorpholine-3-carboxylate:NAD+ 5,6-oxidoreductase, encoded by WP_001028095.1 or EC2850400_RS18505.
- Violaxanthin <=> Neoxanthin in the cytosol. violaxanthin-neoxanthin isomerase (epoxide-opening), encoded by EC2850400_RS00675 or EC2850400_RS19905.
- 9-cis-Neoxanthin <=> 9-cis-Violaxanthin in the cytosol. violaxanthin-neoxanthin isomerase (epoxide-opening), encoded by EC2850400_RS19905 or EC2850400_RS00675.

Genes: EC2850400_RS09125, WP_000816232.1, EC2850400_RS11730, WP_001480416.1, EC2850400_RS03865, EC2850400_RS16820, EC2850400_RS21165, WP_000801846.1, WP_001186650.1, EC2850400_RS22645, WP_000805455.1, EC2850400_RS22785, WP_001289162.1, WP_001715749.1, EC2850400_RS05810, WP_000639811.1, WP_001715327.1, EC2850400_RS14630, EC2850400_RS18505, WP_001028095.1, EC2850400_RS00675, EC2850400_RS19905

Subsystem: Flavonoid, isoflavonoid, and polyphenol metabolism